One subsystem of mcadre_results (LewisLabUCSD/iCHO3K), a genome-scale metabolic model of Homo sapiens: 108 reactions and 36 genes.

1. farnesyltranstransferase (trans,trans,cis-geranylgeranyl diphosphate-generating), EC 2.5.1.-
   Farnesyl diphosphate + Isopentenyl diphosphate => Diphosphate + trans,trans,cis-Geranylgeranyl diphosphate  (cytosol)

2. geranylgeranyltransferase (liver)
   17.6 Isopentenyl diphosphate + trans,trans,cis-Geranylgeranyl diphosphate => 0.1 Dehydrodolichol diphosphate, human liver homolog + 17.6 Diphosphate  (cytosol)

3. dehydrodolichol diphosphate phosphatase (liver)
   0.1 Dehydrodolichol diphosphate, human liver homolog + H2O => 0.1 Dehydrodolichol phosphate, human liver homolog + H+ + Phosphate  (cytosol)

4. dehydrodolichol phosphate phosphatase (liver)
   0.1 Dehydrodolichol phosphate, human liver homolog + H2O => 0.1 Dehydrodolichol, human liver homolog + Phosphate  (cytosol)

5. dehydrodolichol reductase (liver)
   0.1 Dehydrodolichol, human liver homolog + H+ + NADPH => 0.1 Dolichol, human liver homolog + NADP+  (cytosol)

6. dolichol diffusion, human (liver)
   0.1 Dolichol, human liver homolog [endoplasmic reticulum] <=> 0.1 Dolichol, human liver homolog [cytosol]

7. Dolichol kinase, human (liver)
   CTP + 0.1 Dolichol, human liver homolog => CDP + 0.1 Dolichol phosphate, human liver homolog + H+  (cytosol)

8. Dolichyl-phosphate D-mannosyltransferase (liver)
   0.1 Dolichol phosphate, human liver homolog + GDP-D-mannose => 0.1 Dolichyl phosphate D-mannose, human liver homolog + GDP  (cytosol)
   Genes: (DPM3 and DPM2 and DPM1) or (DPM2 and DPM3 and DPM1) or (DPM3 and DPM2 and DPM1) or (DPM3 and DPM2 and DPM1)

9. dolichol-phosphate mannose flippase (liver)
   0.1 Dolichyl phosphate D-mannose, human liver homolog [cytosol] => 0.1 Dolichyl phosphate D-mannose, human liver homolog [endoplasmic reticulum]

10. dolichyl-phosphate-mannose-glycolipid alpha-mannosyltransferase (liver)
   0.1 Dolichyl phosphate D-mannose, human liver homolog + 0.1 (alpha-D-Mannosyl)4-beta-D-mannosyl-diacetylchitobiosyldiphosphodolichol, human liver homolog => 0.1 Dolichol phosphate, human liver homolog + H+ + 0.1 (alpha-D-Mannosyl)5-beta-D-mannosyl-diacetylchitobiosyldiphosphodolichol, human liver homolog  (endoplasmic reticulum)
   Genes: (ALG3) or (ALG3) or (ALG3) or (ALG3)

11. Dolichol-phosphate phosphohydrolase, human (liver)
   0.1 Dolichol phosphate, human liver homolog + H2O => 0.1 Dolichol, human liver homolog + Phosphate  (endoplasmic reticulum)

12. dolichol phosphate flippase (liver)
   0.1 Dolichol phosphate, human liver homolog [endoplasmic reticulum] => 0.1 Dolichol phosphate, human liver homolog [cytosol]

13. UDP-GlcNAc:dolichol-phosphate GlcNAc phosphotransferase (liver)
   0.1 Dolichol phosphate, human liver homolog + UDP-N-acetyl-D-glucosamine => 0.1 N-Acetyl-D-glucosaminyldiphosphodolichol, human liver homolog + UMP  (cytosol)
   Genes: (DPAGT1) or (DPAGT1)

14. UDP-GlcNAc:N-acetyl-D-glucosaminyl diphosphodolichol N-acetyl-D-glucosaminyltransferase (liver)
   0.1 N-Acetyl-D-glucosaminyldiphosphodolichol, human liver homolog + UDP-N-acetyl-D-glucosamine => 0.1 N,N'-Diacetylchitobiosyldiphosphodolichol, human liver homolog + H+ + UDP  (cytosol)

15. GDPmannose:chitobiosyldiphosphodolichol beta-D-mannosyltransferase (liver)
   0.1 N,N'-Diacetylchitobiosyldiphosphodolichol, human liver homolog + GDP-D-mannose => GDP + H+ + 0.1 beta-D-Mannosyldiacetylchitobiosyldiphosphodolichol, human liver homolog  (cytosol)
   Genes: ALG1

16. Glycolipid 1,3-alpha-D-mannosyltransferase (liver)
   GDP-D-mannose + 0.1 beta-D-Mannosyldiacetylchitobiosyldiphosphodolichol, human liver homolog => GDP + H+ + 0.1 alpha-D-mannosyl-beta-D-mannosyl-diacylchitobiosyldiphosphodolichol, human liver homolog  (cytosol)
   Genes: (ALG2) or (ALG2)

17. Glycolipid 1,6-alpha-D-mannosyltransferase (liver)
   GDP-D-mannose + 0.1 alpha-D-mannosyl-beta-D-mannosyl-diacylchitobiosyldiphosphodolichol, human liver homolog => GDP + H+ + 0.1 (alpha-D-mannosyl)2-beta-D-mannosyl-diacetylchitobiosyldiphosphodolichol, human liver homolog  (cytosol)

18. Glycolipid 1,2-alpha-D-mannosyltransferase (liver)
   GDP-D-mannose + 0.1 (alpha-D-mannosyl)2-beta-D-mannosyl-diacetylchitobiosyldiphosphodolichol, human liver homolog => GDP + H+ + 0.1 (alpha-D-mannosyl)3-beta-D-mannosyl-diacetylchitodiphosphodolichol, human liver homolog  (cytosol)

19. Glycolipid 1,2-alpha-D-mannosyltransferase (liver)
   GDP-D-mannose + 0.1 (alpha-D-mannosyl)3-beta-D-mannosyl-diacetylchitodiphosphodolichol, human liver homolog => GDP + H+ + 0.1 (alpha-D-Mannosyl)4-beta-D-mannosyl-diacetylchitobiosyldiphosphodolichol, human liver homolog  (cytosol)

20. m4mpdol flippase
   (alpha-D-Mannosyl)4-beta-D-mannosyl-diacetylchitobiosyldiphosphodolichol, human liver homolog [cytosol] => (alpha-D-Mannosyl)4-beta-D-mannosyl-diacetylchitobiosyldiphosphodolichol, human liver homolog [endoplasmic reticulum]

21. UDPglucose:dolichyl-phosphate beta-D-glucosyltransferase (liver)
   0.1 Dolichol phosphate, human liver homolog + UDPglucose => 0.1 Dolichyl beta-D-glucosyl phosphate, human liver homolog + UDP  (cytosol)
   Genes: ALG5

22. Dolichyl beta-D-glucosyl phosphate flippase (liver)
   0.1 Dolichyl beta-D-glucosyl phosphate, human liver homolog [cytosol] => 0.1 Dolichyl beta-D-glucosyl phosphate, human liver homolog [endoplasmic reticulum]

23. Dolichyl-beta-D-glucosyl-phosphate dolichylphosphohydrolase (liver)
   0.1 Dolichyl beta-D-glucosyl phosphate, human liver homolog + H2O => 0.1 Dolichol phosphate, human liver homolog + D-Glucose + H+  (endoplasmic reticulum)

24. dolichyl-phosphate-glucose-glycolipid alpha-glucosyltransferase (liver)
   0.1 Dolichyl beta-D-glucosyl phosphate, human liver homolog + 0.1 (alpha-D-Mannosyl)8-beta-D-mannosyl-diacetylchitobiosyldiphosphodolichol, human liver homolog => 0.1 Dolichol phosphate, human liver homolog + 0.1 alpha-D-Glucosyl-(alpha-D-mannosyl)8-beta-D-mannosyl-diacetylchitobiosyldiphosphodolichol, human liver homolog + H+  (endoplasmic reticulum)
   Genes: ALG6

25. dolichyl-phosphate-glucose-glycolipid alpha-glucosyltransferase (liver)
   0.1 Dolichyl beta-D-glucosyl phosphate, human liver homolog + 0.1 alpha-D-Glucosyl-(alpha-D-mannosyl)8-beta-D-mannosyl-diacetylchitobiosyldiphosphodolichol, human liver homolog => 0.1 Dolichol phosphate, human liver homolog + 0.1 (alpha-D-Glucosyl)2-(alpha-D-mannosyl)8-beta-D-mannosyl-diacetylchitobiosyldiphosphodolichol, human liver homolog + H+  (endoplasmic reticulum)
   Genes: (ALG8) or (ALG8) or (ALG8)

26. dolichyl-phosphate-glucose-glycolipid alpha-glucosyltransferase (liver)
   0.1 Dolichyl beta-D-glucosyl phosphate, human liver homolog + 0.1 (alpha-D-Glucosyl)2-(alpha-D-mannosyl)8-beta-D-mannosyl-diacetylchitobiosyldiphosphodolichol, human liver homolog => 0.1 Dolichol phosphate, human liver homolog + 0.1 (alpha-D-Glucosyl)3-(alpha-D-mannosyl)8-beta-D-mannosyl-diacetylchitobiosyldiphosphodolichol, human liver homolog + H+  (endoplasmic reticulum)
   Genes: ALG10

27. Dolichyl-diphosphooligosaccharide:protein-L-asparagine oligopolysaccharidotransferase (liver)
   protein-linked asparagine residue (N-glycosylation site) + 0.1 (alpha-D-Glucosyl)3-(alpha-D-mannosyl)8-beta-D-mannosyl-diacetylchitobiosyldiphosphodolichol, human liver homolog => 0.1 Dolichol diphosphate, human liver homolog + (alpha-D-Glucosyl)3-(alpha-D-mannosyl)8-beta-D-mannosyl-diacetylchitobiosyl-L-asparagine (protein) + H+  (endoplasmic reticulum)
   Genes: RPN2 and DDOST and RPN1 and DAD1

28. Dolichyl-diphosphate phosphohydrolase, human (liver)
   0.1 Dolichol diphosphate, human liver homolog + H2O => 0.1 Dolichol phosphate, human liver homolog + H+ + Phosphate  (endoplasmic reticulum)
   Genes: DOLPP1

29. g3m8masn transport from endoplasmic reticulum to Golgi apparatus
   (alpha-D-Glucosyl)3-(alpha-D-mannosyl)8-beta-D-mannosyl-diacetylchitobiosyl-L-asparagine (protein) [endoplasmic reticulum] => (alpha-D-Glucosyl)3-(alpha-D-mannosyl)8-beta-D-mannosyl-diacetylchitobiosyl-L-asparagine (protein) [Golgi apparatus]

30. Endomannosidase (glc3man-producing), Golgi apparatus
   (alpha-D-Glucosyl)3-(alpha-D-mannosyl)8-beta-D-mannosyl-diacetylchitobiosyl-L-asparagine (protein) + H2O => glucose-1,2-(2)[glucose-1,3]-mannose oligosaccharide + (alpha-D-mannosyl)7-beta-D-mannosyl-diacetylchitobiosyl-L-asparagine, isoform A (protein)  (Golgi apparatus)

31. mannosyl-oligosaccharide 1,2-alpha-mannosidase, Golgi apparatus
   H2O + (alpha-D-mannosyl)7-beta-D-mannosyl-diacetylchitobiosyl-L-asparagine, isoform A (protein) => (alpha-D-mannosyl)6-beta-D-mannosyl-diacetylchitobiosyl-L-asparagine (protein) + D-Mannose  (Golgi apparatus)
   Genes: MAN1C1

32. mannosyl-oligosaccharide 1,2-alpha-mannosidase, Golgi apparatus
   H2O + (alpha-D-mannosyl)6-beta-D-mannosyl-diacetylchitobiosyl-L-asparagine (protein) => (alpha-D-mannosyl)5-beta-D-mannosyl-diacetylchitobiosyl-L-asparagine (protein) + D-Mannose  (Golgi apparatus)
   Genes: MAN1C1

33. mannosyl-oligosaccharide 1,2-alpha-mannosidase, Golgi apparatus
   H2O + (alpha-D-mannosyl)5-beta-D-mannosyl-diacetylchitobiosyl-L-asparagine (protein) => (alpha-D-mannosyl)4-beta-D-mannosyl-diacetylchitobiosyl-L-asparagine (protein) + D-Mannose  (Golgi apparatus)
   Genes: (MAN1A1) or (MAN1C1) or (MAN1A2)

34. alpha-1,3-mannosyl-glycoprotein 2-beta-N-acetylglucosaminyltransferase
   (alpha-D-mannosyl)4-beta-D-mannosyl-diacetylchitobiosyl-L-asparagine (protein) + UDP-N-acetyl-D-glucosamine => H+ + (N-acetyl-D-glucosaminyl-(alpha-D-mannosyl)4-beta-D-mannosyl-diacetylchitobiosyl)-L-asparagine (protein) + UDP  (Golgi apparatus)
   Genes: MGAT1

35. mannosyl-oligosaccharide 1,3-1,6-alpha-mannosidase
   2 H2O + (N-acetyl-D-glucosaminyl-(alpha-D-mannosyl)4-beta-D-mannosyl-diacetylchitobiosyl)-L-asparagine (protein) => 2 D-Mannose + (N-acetyl-D-glucosaminyl-(alpha-D-mannosyl)2-beta-D-mannosyl-diacetylchitobiosyl)-L-asparagine (protein)  (Golgi apparatus)
   Genes: (MAN2A1) or (MAN2A2)

36. alpha-1,6-mannosyl-glycoprotein 2-beta-N-acetylglucosaminyltransferase
   (N-acetyl-D-glucosaminyl-(alpha-D-mannosyl)2-beta-D-mannosyl-diacetylchitobiosyl)-L-asparagine (protein) + UDP-N-acetyl-D-glucosamine => H+ + ((N-acetyl-D-glucosaminyl)2-(alpha-D-mannosyl)2-beta-D-mannosyl-diacetylchitobiosyl)-L-asparagine (protein) + UDP  (Golgi apparatus)
   Genes: MGAT2

37. glycoprotein 6-alpha-L-fucosyltransferase
   GDP-L-fucose + ((N-acetyl-D-glucosaminyl)2-(alpha-D-mannosyl)2-beta-D-mannosyl-diacetylchitobiosyl)-L-asparagine (protein) => N4-{N-Acetyl-beta-D-glucosaminyl-(1,2)-alpha-D-mannosyl-(1,3)-[N-acetyl-beta-D-glucosaminyl-(1,2)-alpha-D-mannosyl-(1,6)]-beta-D-mannosyl-(1,4)-N-acetyl-beta-D-glucosaminyl-(1,4)-[alpha-L-fucosyl-(1,6)]-N-acetyl-beta-D-glucosaminyl}asparagine + GDP + H+  (Golgi apparatus)
   Genes: (FUT8) or (FUT8) or (FUT8) or (FUT8) or (FUT8)

38. beta-N-acetylglucosaminylglycopeptide beta-1,4-galactosyltransferase
   N4-{N-Acetyl-beta-D-glucosaminyl-(1,2)-alpha-D-mannosyl-(1,3)-[N-acetyl-beta-D-glucosaminyl-(1,2)-alpha-D-mannosyl-(1,6)]-beta-D-mannosyl-(1,4)-N-acetyl-beta-D-glucosaminyl-(1,4)-[alpha-L-fucosyl-(1,6)]-N-acetyl-beta-D-glucosaminyl}asparagine + 2 UDPgalactose => 2 H+ + {[galactosyl-(1,4)-N-Acetyl-glucosaminyl-(1,2)-mannosyl-(1,3)-],[N-acetyl-glucosaminyl-(1,2)-mannosyl-(1,6)-]mannosyl-(1,4)-N-acetyl-glucosaminyl-(1,4)-[fucosyl-(1,6)]-N-acetyl-glucosaminyl}asparagine + 2 UDP  (Golgi apparatus)
   Genes: (B4GALT5) or (B4GALT1) or (B4GALT2) or (B4GALT3) or (B4GALT2)

39. beta-galactoside alpha-2,6-sialyltransferase
   2 CMP-N-acetylneuraminate + {[galactosyl-(1,4)-N-Acetyl-glucosaminyl-(1,2)-mannosyl-(1,3)-],[N-acetyl-glucosaminyl-(1,2)-mannosyl-(1,6)-]mannosyl-(1,4)-N-acetyl-glucosaminyl-(1,4)-[fucosyl-(1,6)]-N-acetyl-glucosaminyl}asparagine => 2 CMP + 2 H+ + PA6  (Golgi apparatus)
   Genes: (ST6GAL1) or (ST6GAL1) or (ST6GAL1)

40. alpha-1,3-mannosyl-glycoprotein 4-beta-N-acetylglucosaminyltransferase
   ((N-acetyl-D-glucosaminyl)2-(alpha-D-mannosyl)2-beta-D-mannosyl-diacetylchitobiosyl)-L-asparagine (protein) + UDP-N-acetyl-D-glucosamine => H+ + ((N-acetyl-D-glucosaminyl)3-(alpha-D-mannosyl)2-beta-D-mannosyl-diacetylchitobiosyl)-L-asparagine (protein) + UDP  (Golgi apparatus)
   Genes: (MGAT4A) or (MGAT4B) or (MGAT4B)

41. alpha-1,6-mannosyl-glycoprotein 6-beta-N-acetylglucosaminyltransferase
   ((N-acetyl-D-glucosaminyl)3-(alpha-D-mannosyl)2-beta-D-mannosyl-diacetylchitobiosyl)-L-asparagine (protein) + UDP-N-acetyl-D-glucosamine => H+ + ((N-acetyl-D-glucosaminyl)4-(alpha-D-mannosyl)2-beta-D-mannosyl-diacetylchitobiosyl)-L-asparagine (protein) + UDP  (Golgi apparatus)
   Genes: MGAT5

42. alpha-1,6-mannosyl-glycoprotein 4-beta-N-acetylglucosaminyltransferase
   ((N-acetyl-D-glucosaminyl)4-(alpha-D-mannosyl)2-beta-D-mannosyl-diacetylchitobiosyl)-L-asparagine (protein) + UDP-N-acetyl-D-glucosamine => H+ + ((N-acetyl-D-glucosaminyl)5-(alpha-D-mannosyl)2-beta-D-mannosyl-diacetylchitobiosyl)-L-asparagine (protein) + UDP  (Golgi apparatus)

43. beta-1,4-mannosyl-glycoprotein 4-beta-N-acetylglucosaminyltransferase
   ((N-acetyl-D-glucosaminyl)2-(alpha-D-mannosyl)2-beta-D-mannosyl-diacetylchitobiosyl)-L-asparagine (protein) + UDP-N-acetyl-D-glucosamine => H+ + N-Acetyl-beta-D-glucosaminyl-1,2-alpha-D-mannosyl-1,3-(N-acetyl-beta-D-glucosaminyl-1,2-alpha-D-mannosyl-1,6)-(N-acetyl-beta-D-glucosaminyl-1,4)-beta-D-mannosyl-1,4-N-acetyl-beta-D-glucosaminyl-R + UDP  (Golgi apparatus)
   Genes: MGAT3

44. mannosyl-oligosaccharide 1,2-alpha-mannosidase, Golgi apparatus
   H2O + (alpha-D-mannosyl)7-beta-D-mannosyl-diacetylchitobiosyl-L-asparagine, isoform A (protein) => (alpha-D-mannosyl)6-beta-D-mannosyl-diacetylchitobiosyl-L-asparagine (protein) + D-Mannose  (Golgi apparatus)
   Genes: (MAN1A1) or (MAN1C1) or (MAN1A2)

45. mannosyl-oligosaccharide 1,2-alpha-mannosidase, Golgi apparatus
   H2O + (alpha-D-mannosyl)6-beta-D-mannosyl-diacetylchitobiosyl-L-asparagine (protein) => (alpha-D-mannosyl)5-beta-D-mannosyl-diacetylchitobiosyl-L-asparagine (protein) + D-Mannose  (Golgi apparatus)
   Genes: (MAN1A1) or (MAN1C1) or (MAN1A2)

46. mannosyl-oligosaccharide glucosidase, endoplasmic reticulum
   (alpha-D-Glucosyl)3-(alpha-D-mannosyl)8-beta-D-mannosyl-diacetylchitobiosyl-L-asparagine (protein) + H2O => (alpha-D-Glucosyl)2-(alpha-D-mannosyl)8-beta-D-mannosyl-diacetylchitobiosyl-L-asparagine (protein) + D-Glucose  (endoplasmic reticulum)
   Genes: MOGS

47. g2m8masn transport from endoplasmic reticulum to Golgi apparatus
   (alpha-D-Glucosyl)2-(alpha-D-mannosyl)8-beta-D-mannosyl-diacetylchitobiosyl-L-asparagine (protein) [endoplasmic reticulum] => (alpha-D-Glucosyl)2-(alpha-D-mannosyl)8-beta-D-mannosyl-diacetylchitobiosyl-L-asparagine (protein) [Golgi apparatus]

48. Endomannosidase (glc2man-producing), Golgi apparatus
   (alpha-D-Glucosyl)2-(alpha-D-mannosyl)8-beta-D-mannosyl-diacetylchitobiosyl-L-asparagine (protein) + H2O => (2)[glucose-1,3]-mannose oligosaccharide + (alpha-D-mannosyl)7-beta-D-mannosyl-diacetylchitobiosyl-L-asparagine, isoform A (protein)  (Golgi apparatus)

49. mannosyl-oligosaccharide glucosidase, endoplasmic reticulum
   (alpha-D-Glucosyl)2-(alpha-D-mannosyl)8-beta-D-mannosyl-diacetylchitobiosyl-L-asparagine (protein) + H2O => (alpha-D-Glucosyl)-(alpha-D-mannosyl)8-beta-D-mannosyl-diacetylchitobiosyl-L-asparagine (protein) + D-Glucose  (endoplasmic reticulum)

50. g1m8masn transport from endoplasmic reticulum to Golgi apparatus
   (alpha-D-Glucosyl)-(alpha-D-mannosyl)8-beta-D-mannosyl-diacetylchitobiosyl-L-asparagine (protein) [endoplasmic reticulum] => (alpha-D-Glucosyl)-(alpha-D-mannosyl)8-beta-D-mannosyl-diacetylchitobiosyl-L-asparagine (protein) [Golgi apparatus]

51. Endomannosidase (glc1man-producing), Golgi apparatus
   (alpha-D-Glucosyl)-(alpha-D-mannosyl)8-beta-D-mannosyl-diacetylchitobiosyl-L-asparagine (protein) + H2O => glucose-1,3-mannose oligosaccharide + (alpha-D-mannosyl)7-beta-D-mannosyl-diacetylchitobiosyl-L-asparagine, isoform A (protein)  (Golgi apparatus)

52. mannosidase I, endoplasmic reticulum (g1m7masnB-producing)
   (alpha-D-Glucosyl)-(alpha-D-mannosyl)8-beta-D-mannosyl-diacetylchitobiosyl-L-asparagine (protein) + H2O => glucosyl-(alpha-D-mannosyl)7-beta-D-mannosyl-diacetylchitobiosyl-L-asparagine, isoform B (protein) + D-Mannose  (endoplasmic reticulum)
   Genes: MAN1B1

53. g1m7masnC endoplasmic reticulum to Golgi transport
   glucosyl-(alpha-D-mannosyl)7-beta-D-mannosyl-diacetylchitobiosyl-L-asparagine, isoform B (protein) [endoplasmic reticulum] => glucosyl-(alpha-D-mannosyl)7-beta-D-mannosyl-diacetylchitobiosyl-L-asparagine, isoform B (protein) [Golgi apparatus]

54. Endomannosidase (m6masnB2-producing), Golgi apparatus
   glucosyl-(alpha-D-mannosyl)7-beta-D-mannosyl-diacetylchitobiosyl-L-asparagine, isoform B (protein) + H2O => glucose-1,3-mannose oligosaccharide + (alpha-D-mannosyl)6-beta-D-mannosyl-diacetylchitobiosyl-L-asparagine (protein)  (Golgi apparatus)

55. mannosyl-oligosaccharide 1,2-alpha-mannosidase, Golgi apparatus
   H2O + (alpha-D-mannosyl)6-beta-D-mannosyl-diacetylchitobiosyl-L-asparagine (protein) => (alpha-D-mannosyl)5-beta-D-mannosyl-diacetylchitobiosyl-L-asparagine (protein) + D-Mannose  (Golgi apparatus)
   Genes: (MAN1A2) or (MAN1C1) or (MAN1A1)

56. mannosyl-oligosaccharide 1,2-alpha-mannosidase, Golgi apparatus
   H2O + (alpha-D-mannosyl)5-beta-D-mannosyl-diacetylchitobiosyl-L-asparagine (protein) => (alpha-D-mannosyl)4-beta-D-mannosyl-diacetylchitobiosyl-L-asparagine (protein) + D-Mannose  (Golgi apparatus)
   Genes: (MAN1A1) or (MAN1C1) or (MAN1A2)

57. mannosyl-oligosaccharide 1,2-alpha-mannosidase, Golgi apparatus
   H2O + (alpha-D-mannosyl)6-beta-D-mannosyl-diacetylchitobiosyl-L-asparagine (protein) => (alpha-D-mannosyl)5-beta-D-mannosyl-diacetylchitobiosyl-L-asparagine (protein) + D-Mannose  (Golgi apparatus)
   Genes: (MAN1A1) or (MAN1C1) or (MAN1A2)

58. mannosyl-oligosaccharide 1,2-alpha-mannosidase, Golgi apparatus
   H2O + (alpha-D-mannosyl)5-beta-D-mannosyl-diacetylchitobiosyl-L-asparagine (protein) => (alpha-D-mannosyl)4-beta-D-mannosyl-diacetylchitobiosyl-L-asparagine (protein) + D-Mannose  (Golgi apparatus)
   Genes: (MAN1A1) or (MAN1C1) or (MAN1A2)

59. mannosidase II, endoplasmic reticulum (g1m6masnB1-producing)
   glucosyl-(alpha-D-mannosyl)7-beta-D-mannosyl-diacetylchitobiosyl-L-asparagine, isoform B (protein) + H2O => glucosyl-(alpha-D-mannosyl)6-beta-D-mannosyl-diacetylchitobiosyl-L-asparagine (protein) + D-Mannose  (endoplasmic reticulum)

60. g1m6masnB1 endoplasmic reticulum to Golgi transport
   glucosyl-(alpha-D-mannosyl)6-beta-D-mannosyl-diacetylchitobiosyl-L-asparagine (protein) [endoplasmic reticulum] => glucosyl-(alpha-D-mannosyl)6-beta-D-mannosyl-diacetylchitobiosyl-L-asparagine (protein) [Golgi apparatus]

61. Endomannosidase (m5masnB1-producing), Golgi apparatus
   glucosyl-(alpha-D-mannosyl)6-beta-D-mannosyl-diacetylchitobiosyl-L-asparagine (protein) + H2O => glucose-1,3-mannose oligosaccharide + (alpha-D-mannosyl)5-beta-D-mannosyl-diacetylchitobiosyl-L-asparagine (protein)  (Golgi apparatus)

62. mannosidase II, endoplasmic reticulum (g1m7masnC-producing)
   (alpha-D-Glucosyl)-(alpha-D-mannosyl)8-beta-D-mannosyl-diacetylchitobiosyl-L-asparagine (protein) + H2O => glucosyl-(alpha-D-mannosyl)7-beta-D-mannosyl-diacetylchitobiosyl-L-asparagine, isoform C (protein) + D-Mannose  (endoplasmic reticulum)

63. g1m7masnC endoplasmic reticulum to Golgi transport
   glucosyl-(alpha-D-mannosyl)7-beta-D-mannosyl-diacetylchitobiosyl-L-asparagine, isoform C (protein) [endoplasmic reticulum] => glucosyl-(alpha-D-mannosyl)7-beta-D-mannosyl-diacetylchitobiosyl-L-asparagine, isoform C (protein) [Golgi apparatus]

64. Endomannosidase (m6masnC-producing), Golgi apparatus
   glucosyl-(alpha-D-mannosyl)7-beta-D-mannosyl-diacetylchitobiosyl-L-asparagine, isoform C (protein) + H2O => glucose-1,3-mannose oligosaccharide + (alpha-D-mannosyl)6-beta-D-mannosyl-diacetylchitobiosyl-L-asparagine (protein)  (Golgi apparatus)

65. mannosidase I, endoplasmic reticulum (g1m6masnB1-producing)
   glucosyl-(alpha-D-mannosyl)7-beta-D-mannosyl-diacetylchitobiosyl-L-asparagine, isoform C (protein) + H2O => glucosyl-(alpha-D-mannosyl)6-beta-D-mannosyl-diacetylchitobiosyl-L-asparagine (protein) + D-Mannose  (endoplasmic reticulum)
   Genes: MAN1B1

66. mannosyl-oligosaccharide glucosidase, endoplasmic reticulum
   (alpha-D-Glucosyl)-(alpha-D-mannosyl)8-beta-D-mannosyl-diacetylchitobiosyl-L-asparagine (protein) + H2O => D-Glucose + (alpha-D-mannosyl)8-beta-D-mannosyl-diacetylchitobiosyl-L-asparagine (protein)  (endoplasmic reticulum)

67. m8masn transport from ER to Golgi apparatus
   (alpha-D-mannosyl)8-beta-D-mannosyl-diacetylchitobiosyl-L-asparagine (protein) [endoplasmic reticulum] => (alpha-D-mannosyl)8-beta-D-mannosyl-diacetylchitobiosyl-L-asparagine (protein) [Golgi apparatus]

68. mannosyl-oligosaccharide 1,2-alpha-mannosidase, Golgi apparatus
   H2O + (alpha-D-mannosyl)8-beta-D-mannosyl-diacetylchitobiosyl-L-asparagine (protein) => (alpha-D-mannosyl)7-beta-D-mannosyl-diacetylchitobiosyl-L-asparagine, isoform A (protein) + D-Mannose  (Golgi apparatus)
   Genes: (MAN1A1) or (MAN1C1) or (MAN1A2)

69. mannosyl-oligosaccharide 1,2-alpha-mannosidase, Golgi apparatus
   H2O + (alpha-D-mannosyl)8-beta-D-mannosyl-diacetylchitobiosyl-L-asparagine (protein) => (alpha-D-mannosyl)7-beta-D-mannosyl-diacetylchitobiosyl-L-asparagine, isoform C (protein) + D-Mannose  (Golgi apparatus)
   Genes: (MAN1C1) or (MAN1A2) or (MAN1A1)

70. mannosyl-oligosaccharide 1,2-alpha-mannosidase, Golgi apparatus
   H2O + (alpha-D-mannosyl)7-beta-D-mannosyl-diacetylchitobiosyl-L-asparagine, isoform C (protein) => (alpha-D-mannosyl)6-beta-D-mannosyl-diacetylchitobiosyl-L-asparagine (protein) + D-Mannose  (Golgi apparatus)
   Genes: (MAN1C1) or (MAN1A2) or (MAN1A1)

71. mannosyl-oligosaccharide 1,2-alpha-mannosidase, endoplasmic reticulum
   H2O + (alpha-D-mannosyl)8-beta-D-mannosyl-diacetylchitobiosyl-L-asparagine (protein) => (alpha-D-mannosyl)7-beta-D-mannosyl-diacetylchitobiosyl-L-asparagine, isoform B (protein) + D-Mannose  (endoplasmic reticulum)
   Genes: MAN1B1

72. m7masnB transport from endoplasmic reticulum to Golgi apparatus
   (alpha-D-mannosyl)7-beta-D-mannosyl-diacetylchitobiosyl-L-asparagine, isoform B (protein) [endoplasmic reticulum] => (alpha-D-mannosyl)7-beta-D-mannosyl-diacetylchitobiosyl-L-asparagine, isoform B (protein) [Golgi apparatus]

73. mannosyl-oligosaccharide 1,2-alpha-mannosidase, Golgi apparatus
   H2O + (alpha-D-mannosyl)7-beta-D-mannosyl-diacetylchitobiosyl-L-asparagine, isoform B (protein) => (alpha-D-mannosyl)6-beta-D-mannosyl-diacetylchitobiosyl-L-asparagine (protein) + D-Mannose  (Golgi apparatus)
   Genes: (MAN1C1) or (MAN1A2) or (MAN1A1)

74. mannosyl-oligosaccharide 1,2-alpha-mannosidase, Golgi apparatus
   H2O + (alpha-D-mannosyl)6-beta-D-mannosyl-diacetylchitobiosyl-L-asparagine (protein) => (alpha-D-mannosyl)5-beta-D-mannosyl-diacetylchitobiosyl-L-asparagine (protein) + D-Mannose  (Golgi apparatus)
   Genes: (MAN1C1) or (MAN1A2) or (MAN1A1)

75. mannosyl-oligosaccharide 1,2-alpha-mannosidase, Golgi apparatus
   H2O + (alpha-D-mannosyl)7-beta-D-mannosyl-diacetylchitobiosyl-L-asparagine, isoform B (protein) => (alpha-D-mannosyl)6-beta-D-mannosyl-diacetylchitobiosyl-L-asparagine (protein) + D-Mannose  (Golgi apparatus)
   Genes: (MAN1A1) or (MAN1C1) or (MAN1A2)

76. dolichyl-phosphate-mannose-glycolipid alpha-mannosyltransferase (liver)
   0.1 Dolichyl phosphate D-mannose, human liver homolog + 0.1 (alpha-D-Mannosyl)5-beta-D-mannosyl-diacetylchitobiosyldiphosphodolichol, human liver homolog => 0.1 Dolichol phosphate, human liver homolog + H+ + 0.1 (alpha-D-Mannosyl)6-beta-D-mannosyl-diacetylchitobiosyldiphosphodolichol, human liver homolog  (endoplasmic reticulum)

77. dolichyl-phosphate-mannose-glycolipid alpha-mannosyltransferase (liver)
   0.1 Dolichyl phosphate D-mannose, human liver homolog + 0.1 (alpha-D-Mannosyl)6-beta-D-mannosyl-diacetylchitobiosyldiphosphodolichol, human liver homolog => 0.1 Dolichol phosphate, human liver homolog + H+ + 0.1 (alpha-D-Mannosyl)7-beta-D-mannosyl-diacetylchitobiosyldiphosphodolichol, human liver homolog  (endoplasmic reticulum)
   Genes: ALG12

78. dolichyl-phosphate-mannose-glycolipid alpha-mannosyltransferase (liver)
   0.1 Dolichyl phosphate D-mannose, human liver homolog + 0.1 (alpha-D-Mannosyl)7-beta-D-mannosyl-diacetylchitobiosyldiphosphodolichol, human liver homolog => 0.1 Dolichol phosphate, human liver homolog + H+ + 0.1 (alpha-D-Mannosyl)8-beta-D-mannosyl-diacetylchitobiosyldiphosphodolichol, human liver homolog  (endoplasmic reticulum)

79. geranylgeranyltransferase (uterus)
   16.5 Isopentenyl diphosphate + trans,trans,cis-Geranylgeranyl diphosphate => 0.1 Dehydrodolichol diphosphate, human uterine homolog + 16.5 Diphosphate  (cytosol)

80. dehydrodolichol diphosphate phosphatase (uterus)
   0.1 Dehydrodolichol diphosphate, human uterine homolog + H2O => 0.1 Dehydrodolichol phosphate, human uterine homolog + H+ + Phosphate  (cytosol)

81. dehydrodolichol phosphate phosphatase (uterus)
   0.1 Dehydrodolichol phosphate, human uterine homolog + H2O => 0.1 Dehydrodolichol, human uterine homolog + Phosphate  (cytosol)

82. dehydrodolichol reductase (uterus)
   0.1 Dehydrodolichol, human uterine homolog + H+ + NADPH => 0.1 Dolichol, human uterine homolog + NADP+  (cytosol)

83. dolichol diffusion, human (uterus)
   0.1 Dolichol, human uterine homolog [endoplasmic reticulum] <=> 0.1 Dolichol, human uterine homolog [cytosol]

84. Dolichol kinase, human (uterus)
   CTP + 0.1 Dolichol, human uterine homolog => CDP + 0.1 Dolichol phosphate, human uterine homolog + H+  (cytosol)

85. Dolichyl-phosphate D-mannosyltransferase (uterus)
   0.1 Dolichol phosphate, human uterine homolog + GDP-D-mannose => 0.1 Dolichyl phosphate D-mannose, human uterine homolog + GDP  (cytosol)
   Genes: (DPM3 and DPM2 and DPM1) or (DPM2 and DPM3 and DPM1) or (DPM3 and DPM2 and DPM1) or (DPM3 and DPM2 and DPM1)

86. dolichol-phosphate mannose flippase (uterus)
   0.1 Dolichyl phosphate D-mannose, human uterine homolog [cytosol] => 0.1 Dolichyl phosphate D-mannose, human uterine homolog [endoplasmic reticulum]

87. dolichyl-phosphate-mannose-glycolipid alpha-mannosyltransferase (uterus)
   0.1 Dolichyl phosphate D-mannose, human uterine homolog + 0.1 (alpha-D-Mannosyl)4-beta-D-mannosyl-diacetylchitobiosyldiphosphodolichol, human uterine homolog => 0.1 Dolichol phosphate, human uterine homolog + H+ + 0.1 (alpha-D-Mannosyl)5-beta-D-mannosyl-diacetylchitobiosyldiphosphodolichol, human uterine homolog  (endoplasmic reticulum)
   Genes: (ALG3) or (ALG3) or (ALG3) or (ALG3)

88. Dolichol-phosphate phosphohydrolase, human (uterus)
   0.1 Dolichol phosphate, human uterine homolog + H2O => 0.1 Dolichol, human uterine homolog + Phosphate  (endoplasmic reticulum)

89. dolichol phosphate flippase (uterus)
   0.1 Dolichol phosphate, human uterine homolog [endoplasmic reticulum] => 0.1 Dolichol phosphate, human uterine homolog [cytosol]

90. UDP-GlcNAc:dolichol-phosphate GlcNAc phosphotransferase (uterus)
   0.1 Dolichol phosphate, human uterine homolog + UDP-N-acetyl-D-glucosamine => 0.1 N-Acetyl-D-glucosaminyldiphosphodolichol, human uterine homolog + UMP  (cytosol)
   Genes: (DPAGT1) or (DPAGT1)

91. UDP-GlcNAc:N-acetyl-D-glucosaminyl diphosphodolichol N-acetyl-D-glucosaminyltransferase (uterus)
   0.1 N-Acetyl-D-glucosaminyldiphosphodolichol, human uterine homolog + UDP-N-acetyl-D-glucosamine => 0.1 N,N'-Diacetylchitobiosyldiphosphodolichol, human uterine homolog + H+ + UDP  (cytosol)

92. GDPmannose:chitobiosyldiphosphodolichol beta-D-mannosyltransferase (uterus)
   0.1 N,N'-Diacetylchitobiosyldiphosphodolichol, human uterine homolog + GDP-D-mannose => GDP + H+ + 0.1 beta-D-Mannosyldiacetylchitobiosyldiphosphodolichol, human uterine homolog  (cytosol)
   Genes: ALG1

93. Glycolipid 1,3-alpha-D-mannosyltransferase (uterus)
   GDP-D-mannose + 0.1 beta-D-Mannosyldiacetylchitobiosyldiphosphodolichol, human uterine homolog => GDP + H+ + 0.1 alpha-D-mannosyl-beta-D-mannosyl-diacylchitobiosyldiphosphodolichol, human uterine homolog  (cytosol)
   Genes: (ALG2) or (ALG2)

94. Glycolipid 1,6-alpha-D-mannosyltransferase (uterus)
   GDP-D-mannose + 0.1 alpha-D-mannosyl-beta-D-mannosyl-diacylchitobiosyldiphosphodolichol, human uterine homolog => GDP + H+ + 0.1 (alpha-D-mannosyl)2-beta-D-mannosyl-diacetylchitobiosyldiphosphodolichol, human uterine homolog  (cytosol)

95. Glycolipid 1,2-alpha-D-mannosyltransferase (uterus)
   GDP-D-mannose + 0.1 (alpha-D-mannosyl)2-beta-D-mannosyl-diacetylchitobiosyldiphosphodolichol, human uterine homolog => GDP + H+ + 0.1 (alpha-D-mannosyl)3-beta-D-mannosyl-diacetylchitodiphosphodolichol, human uterine homolog  (cytosol)

96. Glycolipid 1,2-alpha-D-mannosyltransferase (uterus)
   GDP-D-mannose + 0.1 (alpha-D-mannosyl)3-beta-D-mannosyl-diacetylchitodiphosphodolichol, human uterine homolog => GDP + H+ + 0.1 (alpha-D-Mannosyl)4-beta-D-mannosyl-diacetylchitobiosyldiphosphodolichol, human uterine homolog  (cytosol)

97. m4mpdol flippase
   (alpha-D-Mannosyl)4-beta-D-mannosyl-diacetylchitobiosyldiphosphodolichol, human uterine homolog [cytosol] => (alpha-D-Mannosyl)4-beta-D-mannosyl-diacetylchitobiosyldiphosphodolichol, human uterine homolog [endoplasmic reticulum]

98. UDPglucose:dolichyl-phosphate beta-D-glucosyltransferase (uterus)
   0.1 Dolichol phosphate, human uterine homolog + UDPglucose => 0.1 Dolichyl beta-D-glucosyl phosphate, human uterine homolog + UDP  (cytosol)
   Genes: ALG5

99. Dolichyl beta-D-glucosyl phosphate flippase (uterus)
   0.1 Dolichyl beta-D-glucosyl phosphate, human uterine homolog [cytosol] => 0.1 Dolichyl beta-D-glucosyl phosphate, human uterine homolog [endoplasmic reticulum]

100. Dolichyl-beta-D-glucosyl-phosphate dolichylphosphohydrolase (uterus)
   0.1 Dolichyl beta-D-glucosyl phosphate, human uterine homolog + H2O => 0.1 Dolichol phosphate, human uterine homolog + D-Glucose + H+  (endoplasmic reticulum)

101. dolichyl-phosphate-glucose-glycolipid alpha-glucosyltransferase (uterus)
   0.1 Dolichyl beta-D-glucosyl phosphate, human uterine homolog + 0.1 (alpha-D-Mannosyl)8-beta-D-mannosyl-diacetylchitobiosyldiphosphodolichol, human uterine homolog => 0.1 Dolichol phosphate, human uterine homolog + 0.1 alpha-D-Glucosyl-(alpha-D-mannosyl)8-beta-D-mannosyl-diacetylchitobiosyldiphosphodolichol, human uterine homolog + H+  (endoplasmic reticulum)
   Genes: ALG6

102. dolichyl-phosphate-glucose-glycolipid alpha-glucosyltransferase (uterus)
   0.1 Dolichyl beta-D-glucosyl phosphate, human uterine homolog + 0.1 alpha-D-Glucosyl-(alpha-D-mannosyl)8-beta-D-mannosyl-diacetylchitobiosyldiphosphodolichol, human uterine homolog => 0.1 Dolichol phosphate, human uterine homolog + 0.1 (alpha-D-Glucosyl)2-(alpha-D-mannosyl)8-beta-D-mannosyl-diacetylchitobiosyldiphosphodolichol, human uterine homolog + H+  (endoplasmic reticulum)
   Genes: (ALG8) or (ALG8) or (ALG8)

103. dolichyl-phosphate-glucose-glycolipid alpha-glucosyltransferase (uterus)
   0.1 Dolichyl beta-D-glucosyl phosphate, human uterine homolog + 0.1 (alpha-D-Glucosyl)2-(alpha-D-mannosyl)8-beta-D-mannosyl-diacetylchitobiosyldiphosphodolichol, human uterine homolog => 0.1 Dolichol phosphate, human uterine homolog + 0.1 (alpha-D-Glucosyl)3-(alpha-D-mannosyl)8-beta-D-mannosyl-diacetylchitobiosyldiphosphodolichol, human uterine homolog + H+  (endoplasmic reticulum)
   Genes: ALG10

104. Dolichyl-diphosphooligosaccharide:protein-L-asparagine oligopolysaccharidotransferase (uterus)
   protein-linked asparagine residue (N-glycosylation site) + 0.1 (alpha-D-Glucosyl)3-(alpha-D-mannosyl)8-beta-D-mannosyl-diacetylchitobiosyldiphosphodolichol, human uterine homolog => 0.1 Dolichol diphosphate, human uterine homolog + (alpha-D-Glucosyl)3-(alpha-D-mannosyl)8-beta-D-mannosyl-diacetylchitobiosyl-L-asparagine (protein) + H+  (endoplasmic reticulum)
   Genes: RPN2 and DDOST and RPN1 and DAD1

105. Dolichyl-diphosphate phosphohydrolase, human (uterus)
   0.1 Dolichol diphosphate, human uterine homolog + H2O => 0.1 Dolichol phosphate, human uterine homolog + H+ + Phosphate  (endoplasmic reticulum)
   Genes: DOLPP1

106. dolichyl-phosphate-mannose-glycolipid alpha-mannosyltransferase (uterus)
   0.1 Dolichyl phosphate D-mannose, human uterine homolog + 0.1 (alpha-D-Mannosyl)5-beta-D-mannosyl-diacetylchitobiosyldiphosphodolichol, human uterine homolog => 0.1 Dolichol phosphate, human uterine homolog + H+ + 0.1 (alpha-D-Mannosyl)6-beta-D-mannosyl-diacetylchitobiosyldiphosphodolichol, human uterine homolog  (endoplasmic reticulum)

107. dolichyl-phosphate-mannose-glycolipid alpha-mannosyltransferase (uterus)
   0.1 Dolichyl phosphate D-mannose, human uterine homolog + 0.1 (alpha-D-Mannosyl)6-beta-D-mannosyl-diacetylchitobiosyldiphosphodolichol, human uterine homolog => 0.1 Dolichol phosphate, human uterine homolog + H+ + 0.1 (alpha-D-Mannosyl)7-beta-D-mannosyl-diacetylchitobiosyldiphosphodolichol, human uterine homolog  (endoplasmic reticulum)
   Genes: ALG12

108. dolichyl-phosphate-mannose-glycolipid alpha-mannosyltransferase (uterus)
   0.1 Dolichyl phosphate D-mannose, human uterine homolog + 0.1 (alpha-D-Mannosyl)7-beta-D-mannosyl-diacetylchitobiosyldiphosphodolichol, human uterine homolog => 0.1 Dolichol phosphate, human uterine homolog + H+ + 0.1 (alpha-D-Mannosyl)8-beta-D-mannosyl-diacetylchitobiosyldiphosphodolichol, human uterine homolog  (endoplasmic reticulum)

Subsystem: N-Glycan Biosynthesis